De Novo Triacylglycerol Biosynthesis TG(20:0/22:2(13Z,16Z)/18:3(6Z,9Z,12Z)) (SMP0169190)

Organism: Rattus norvegicus
Category: Metabolite Pathway / Metabolic
Propagated by homology from SMP0019283

Summary
A triglyceride (TG, triacylglycerol, TAG, or triacylglyceride) is an ester derived from glycerol and three fatty acids. Triglycerides are the main constituents of body fat in humans and other animals, as well as vegetable fat. They are also present in the blood to enable the bidirectional transference of adipose fat and blood glucose from the liver, and are a major component of human skin oils. (Wikipedia) De novo biosynthesis of triglycerides is also known as the phosphatidic acid pathway, and it is mainly associated with the liver and adipose tissue. All membrane-localized enzymes are coloured dark green in the image. First, dihydroxyacetone phosphate (or glycerone phosphate) from glycolysis is used by the cytosolic enzyme glycerol-3-phosphate dehydrogenase [NAD(+)] to synthesize sn-glycerol 3-phosphate. Second, the mitochondrial outer membrane enzyme glycerol-3-phosphate acyltransferase esterifies an acyl-group to the sn-1 position of sn-glycerol 3-phosphate to form 1-acyl-sn-glycerol 3-phosphate (lysophosphatidic acid or LPA). The next three steps are localized to the endoplasmic reticulum membrane. The enzyme 1-acyl-sn-glycerol-3-phosphate acyltransferase converts LPA into phosphatidic acid (1,2-diacyl-sn-glycerol 3-phosphate) by esterifying an acyl-group to the sn-2 position of the glycerol backbone. Next, magnesium-dependent phosphatidate phosphatase catalyzes the conversion of phosphatidic acid into diacylglycerol. Last, the enzyme diacylglycerol O-acyltransferase synthesizes triacylglycerol from diacylglycerol and a fatty acyl-CoA.

Proteins
Glycerol-3-phosphate dehydrogenase [NAD(+)], cytoplasmic (Gpd1, Q5I0F4)

Metabolites
Coenzyme A; DG(20:0/22:2(13Z,16Z)/0:0); Dihydroxyacetone phosphate; Docosadienoyl-CoA; Eicosanoyl-CoA; Glycerol 3-phosphate; Hydrogen Ion; LysoPA(20:0/0:0); NAD; NADH; PA(20:0/22:2(13Z,16Z)); Phosphate; TG(20:0/22:2(13Z,16Z)/18:3(6Z,9Z,12Z)); Water; γ-Linolenoyl-CoA

Reactions among these elements
1. Dihydroxyacetone phosphate + NADH => Glycerol 3-phosphate + NAD; catalysed by Glycerol-3-phosphate dehydrogenase [NAD(+)], cytoplasmic
2. Eicosanoyl-CoA + Glycerol 3-phosphate => Coenzyme A + LysoPA(20:0/0:0); catalysed by Glycerol-3-phosphate acyltransferase (Gpat2)
3. LysoPA(20:0/0:0) + Docosadienoyl-CoA => Coenzyme A + PA(20:0/22:2(13Z,16Z)); catalysed by 1-Acyl-sn-glycerol-3-phosphate acyltransferase
4. PA(20:0/22:2(13Z,16Z)) + Water => DG(20:0/22:2(13Z,16Z)/0:0) + Phosphate; catalysed by Phosphatidate phosphatase
5. DG(20:0/22:2(13Z,16Z)/0:0) + γ-Linolenoyl-CoA => TG(20:0/22:2(13Z,16Z)/18:3(6Z,9Z,12Z)) + Coenzyme A; catalysed by Diacylglycerol O-acyltransferase

References
PMID 15057822, PMID 22673903